UDP-N-acetyl-D-glucosamine biosynthesis II in an organism or community that the file does not name
Subsystem of output_orthofinder_from_ec042 (PaulineGHG/aucomana), a genome-scale metabolic model of an organism or community that the file does not name. It holds 4 reactions and 4 genes.

1. Glucokinase
   D-glucopyranose + ATP → D-glucopyranose 6-phosphate + ADP + H+  (cytosol)
   Genes: ECIAI1_2454

2. glucose-6-phosphate isomerase
   D-glucopyranose 6-phosphate ⇌ β-D-fructofuranose 6-phosphate  (cytosol)
   Genes: ECIAI1_4250

3. glucosamine--fructose-6-phosphate aminotransferase
   β-D-fructofuranose 6-phosphate + L-glutamine ⇌ D-glucosamine 6-phosphate + L-glutamate  (cytosol)
   Genes: ECIAI1_3913

4. bifunctional protein GlmU [includes: UDP-N-acetylglucosamine pyrophosphorylase; glucosamine-1-phosphate N-acetyltransferase]
   UTP + H+ + N-acetyl-α-D-glucosamine 1-phosphate → UDP-N-acetyl-α-D-glucosamine + diphosphate  (cytosol)
   Genes: ECIAI1_3914